# Cyanoamino acid metabolism - Candidatus Palibaumannia cicadellinicola BGSS
KEGG pathway bcib00460
Organism: Candidatus Palibaumannia cicadellinicola BGSS (Prokaryotes > Bacteria > other Gammaproteobacteria > Palibaumannia)
Genes are placed on KEGG's reference pathway by orthology. The organism may not use every step.
Only part of this genome's gene assignments is listed here.
Class: Metabolism > Metabolism of other amino acids

## Reactions
* Glycine <=> L-Serine. 5,10-Methylenetetrahydrofolate + Glycine + H2O <=> Tetrahydrofolate + L-Serine (R00945, EC 2.1.2.1). Catalysed by glycine hydroxymethyltransferase: IM45_007.
